GCA_025147325.1 (dienerlab/2026_strain_course): L-leucine degradation V (oxidative Stickland reaction)
Organism: an organism or community that the file does not name
3 reactions and 1 gene.

1. L-Leucine:2-oxoglutarate aminotransferase, EC 2.6.1.42
   2-Oxoglutarate + L-Leucine <-> L-Glutamate + 4MOP  (cytosol)
   Genes: CP102262_1_1194

2. L-Valine:2-oxoglutarate aminotransferase, EC 2.6.1.42
   2-Oxoglutarate + L-Valine <-> L-Glutamate + 3-Methyl-2-oxobutanoate  (cytosol)
   Genes: CP102262_1_1194

3. L-Isoleucine:2-oxoglutarate aminotransferase, EC 2.6.1.42
   2-Oxoglutarate + L-Isoleucine <-> L-Glutamate + 3MOP  (cytosol)
   Genes: CP102262_1_1194